Pentose and glucuronate interconversions in Aerococcus christensenii
Subsystem of 87541.3 (emmamglass/ProbioticsAndWomensHealth), a genome-scale metabolic model of Aerococcus christensenii. It holds 6 reactions and 13 genes.
The model file names no subsystems; reactions are grouped by the subsystem or pathway that their identifiers have in BiGG, VMH, KEGG or MetaCyc, so a group may be only a fragment of its pathway.
The model names genes by KEGG entries, such as acg:AWM71_00400. These are probably homologs, not this organism's own genes.

1. Ribulose Phosphate 3 Epimerase, EC 5.-.-.-, 5.1.3.1, 5.1.3.22
   L-ribulose-5-phosphate <-> L-Xylulose 5-phosphate  (cytosol)
   Genes: acg:AWM71_00400 or acg:AWM71_03790 or acg:AWM71_03815

2. D-mannonate hydro-lyase, EC 4.2.1.8
   D-Mannonate -> 2-keto-3-deoxygluconate + H2O  (cytosol)
   Genes: eav:EH197_12815 or jda:BW727_101521

3. GALU, EC 2.7.7.9
   UTP + Glucose-1-phosphate <-> PPi + UDP-glucose  (cytosol)
   Genes: acg:AWM71_02590 or acg:AWM71_05210

4. 3-dehydro-L-gulonate-6-phosphate carboxy-lyase, EC 4.1.1.85
   3-keto-L-gulonate-6-phosphate + H+ -> CO2 + L-Xylulose 5-phosphate  (cytosol)
   Genes: acg:AWM71_03810 or acg:AWM71_00405

5. L-ribulose-5-phosphate 4-epimerase, EC 5.1.3.4
   L-ribulose-5-phosphate <-> D-Xylulose5-phosphate  (cytosol)
   Genes: acg:AWM71_03820 or acg:AWM71_00395 or acg:AWM71_03795

6. ATP:D-ribulose 5-phosphotransferase, EC 2.7.1.16
   alpha-D-Ribulose + ATP <-> ADP + H+ + D-Ribulose5-phosphate  (cytosol)
   Genes: lne:FZC33_16580

Genes: acg:AWM71_00400, acg:AWM71_03790, acg:AWM71_03815, eav:EH197_12815, jda:BW727_101521, acg:AWM71_02590, acg:AWM71_05210, acg:AWM71_03810, acg:AWM71_00405, acg:AWM71_03820, acg:AWM71_00395, acg:AWM71_03795, lne:FZC33_16580